# Cardiolipin Biosynthesis CL(a-13:0/i-13:0/a-13:0/i-24:0) (SMP0045613, PW046519)

Organism: Homo sapiens
Category: Disease

## Steps
1. NADH + Dihydroxyacetone phosphate + Hydrogen Ion => NAD + Glycerol 3-phosphate; catalysed by Glycerol-3-phosphate dehydrogenase [NAD(+)], cytoplasmic (GPD1)
2. Anteisotridecanoyl-CoA + Glycerol 3-phosphate => Coenzyme A + LPA(a-13:0/0:0); catalysed by Glycerol-3-phosphate acyltransferase 1, mitochondrial (GPAM)
3. LPA(a-13:0/0:0) + Isotridecanoyl-CoA => Coenzyme A + PA(a-13:0/i-13:0); catalysed by 1-acyl-sn-glycerol-3-phosphate acyltransferase epsilon (AGPAT5)
4. Cytidine triphosphate + PA(a-13:0/i-13:0) => CDP-DG(a-13:0/i-13:0) + Pyrophosphate; catalysed by Phosphatidate cytidylyltransferase 2 (CDS2); EC 2.7.7.41
5. CDP-DG(a-13:0/i-13:0) + Glycerol 3-phosphate => Cytidine monophosphate + PGP(a-13:0/i-13:0); catalysed by CDP-diacylglycerol--glycerol-3-phosphate 3-phosphatidyltransferase, mitochondrial (PGS1); EC 2.7.8.5
6. PGP(a-13:0/i-13:0) + Water => PG(a-13:0/i-13:0) + Phosphate; catalysed by Phosphatidylglycerophosphatase and protein-tyrosine phosphatase 1 (PTPMT1)
7. CDP-DG(a-13:0/i-24:0) + PG(a-13:0/i-13:0) => Cytidine monophosphate + CL(a-13:0/i-13:0/a-13:0/i-24:0); catalysed by Cardiolipin synthase (CRLS1)

## Linked pathways
Glycolysis via Dihydroxyacetone phosphate

## Proteins
Phosphatidate cytidylyltransferase 2 (CDS2, O95674); Cardiolipin synthase (CRLS1, Q9UJA2); CDP-diacylglycerol--glycerol-3-phosphate 3-phosphatidyltransferase, mitochondrial (PGS1, Q32NB8); Glycerol-3-phosphate acyltransferase 1, mitochondrial (GPAM, Q9HCL2); Glycerol-3-phosphate dehydrogenase [NAD(+)], cytoplasmic (GPD1, P21695); Phosphatidylglycerophosphatase and protein-tyrosine phosphatase 1 (PTPMT1, Q8WUK0); 1-acyl-sn-glycerol-3-phosphate acyltransferase epsilon (AGPAT5, Q9NUQ2)

## Metabolites
Anteisotridecanoyl-CoA; CDP-DG(a-13:0/i-13:0); CDP-DG(a-13:0/i-24:0); CL(a-13:0/i-13:0/a-13:0/i-24:0); Coenzyme A; Cytidine monophosphate; Cytidine triphosphate; Dihydroxyacetone phosphate; Glycerol 3-phosphate; Hydrogen Ion; Isotridecanoyl-CoA; LPA(a-13:0/0:0); NAD; NADH; PA(a-13:0/i-13:0); PG(a-13:0/i-13:0); PGP(a-13:0/i-13:0); Phosphate; Pyrophosphate; Water

## Summary
Cardiolipin (CL) is an important component of the inner mitochondrial membrane where it constitutes about 20% of the total lipid composition. It is essential for the optimal function of numerous enzymes that are involved in mitochondrial energy metabolism. (Wikipedia) Cardiolipin biosynthesis occurs mainly in the mitochondria, but there also exists an alternative synthesis route for CDP-diacylglycerol that takes place in the endoplasmic reticulum. This second route may supplement this pathway. All membrane-localized enzymes are coloured dark green in the image. First, dihydroxyacetone phosphate (or glycerone phosphate) from glycolysis is used by the cytosolic enzyme glycerol-3-phosphate dehydrogenase [NAD(+)] to synthesize sn-glycerol 3-phosphate. Second, the mitochondrial outer membrane enzyme glycerol-3-phosphate acyltransferase esterifies an acyl-group to the sn-1 position of sn-glycerol 3-phosphate to form 1-acyl-sn-glycerol 3-phosphate (lysophosphatidic acid or LPA). Third, the enzyme 1-acyl-sn-glycerol-3-phosphate acyltransferase converts LPA into phosphatidic acid (PA or 1,2-diacyl-sn-glycerol 3-phosphate) by esterifying an acyl-group to the sn-2 position of the glycerol backbone. PA is then transferred to the inner mitochondrial membrane to continue cardiolipin synthesis. Fourth, magnesium-dependent phosphatidate cytidylyltransferase catalyzes the conversion of PA into CDP-diacylglycerol. Fifth, CDP-diacylglycerol--glycerol-3-phosphate 3-phosphatidyltransferase synthesizes phosphatidylglycerophosphate (PGP). Sixth, phosphatidylglycerophosphatase and protein-tyrosine phosphatase dephosphorylates PGP to form phosphatidylglycerol (PG). Last, cardiolipin synthase catalyzes the synthesis of cardiolipin by transferring a phosphatidyl group from a second CDP-diacylglycerol to PG. It requires a divalent metal cation cofactor. Newly synthesized cardiolipins undergo remodeling, a process carried out by the enzyme tafazzin. A mutated tafazzin gene disrupts this post-synthetic remodeling and causes Barth syndrome (BTHS), an X-linked human disease (PMID: 16973164). BTHS patients seem to lack acyl specificity and consequently, many potential cardiolipin species can exist (PMID: 16226238).

## References
PMID 16678169, PMID 21173190, PMID 22409430, PMID 18238778, PMID 16460752, PMID 24549054, PMID 7772607, PMID 14702039, PMID 17974005